A KEGG organism pathway
Organism: Rhodoferax sp. BAB1 (Prokaryotes > Bacteria > Betaproteobacteria > Rhodoferax)
Genes are placed on KEGG's reference pathway by orthology. The organism may not use every step.
Only part of this genome's gene assignments is listed here.

Reactions:
* 4-Aminobutanoate <=> Succinate semialdehyde. 4-Aminobutanoate + 2-Oxoglutarate <=> Succinate semialdehyde + L-Glutamate (R01648, EC 2.6.1.19). Catalysed by 4-aminobutyrate aminotransferase / (S)-3-amino-2-methylpropionate transaminase / 5-aminovalerate transaminase: gabT (HTY51_05275).
* L-Glutamate <=> Ammonia + 2-Oxoglutarate. L-Glutamate + NADP+ + H2O <=> 2-Oxoglutarate + Ammonia + NADPH + H+ (R00248, EC 1.4.1.13). Catalysed by glutamate synthase (NADPH) large chain: HTY51_13575.
* L-Glutamine + 2-Oxoglutarate => L-Glutamate. 2 L-Glutamate + NADP+ <=> L-Glutamine + 2-Oxoglutarate + NADPH + H+ (R00114, EC 1.4.1.13). Catalysed by glutamate synthase (NADPH) large chain: HTY51_13575.
* L-Glutamate => L-Glutamine. ATP + L-Glutamate + Ammonia <=> ADP + Orthophosphate + L-Glutamine (R00253, EC 6.3.1.2). Catalysed by glutamine synthetase: glnA (HTY51_04825).
* L-Glutamine => Ammonia + L-Glutamate. L-Glutamine + H2O <=> L-Glutamate + Ammonia (R00256, EC 6.3.5.5). Catalysed by carbamoyl-phosphate synthase large subunit: carB (HTY51_05790); carbamoyl-phosphate synthase small subunit: carA (HTY51_05785).
* L-Glutamine => Carbamoyl phosphate. 2 ATP + L-Glutamine + HCO3- + H2O <=> 2 ADP + Orthophosphate + L-Glutamate + Carbamoyl phosphate (R00575, EC 6.3.5.5). Catalysed by carbamoyl-phosphate synthase large subunit: carB; carbamoyl-phosphate synthase small subunit: carA.
* L-Glutamine => D-Glucosamine 6-phosphate. L-Glutamine + D-Fructose 6-phosphate <=> L-Glutamate + D-Glucosamine 6-phosphate (R00768, EC 2.6.1.16). Catalysed by glutamine---fructose-6-phosphate transaminase (isomerizing): glmS (HTY51_00815).
* L-Glutamine => 5-Phosphoribosylamine. 5-Phosphoribosylamine + Diphosphate + L-Glutamate <=> L-Glutamine + 5-Phospho-alpha-D-ribose 1-diphosphate + H2O (R01072, EC 2.4.2.14). Catalysed by amidophosphoribosyltransferase: purF (HTY51_12030).
* (S)-1-Pyrroline-5-carboxylate <=> L-Glutamate. (S)-1-Pyrroline-5-carboxylate + NAD+ + 2 H2O <=> L-Glutamate + NADH + H+ (R00707, EC 1.2.1.88). Catalysed by 1-pyrroline-5-carboxylate dehydrogenase: pruA (HTY51_15355).
* (S)-1-Pyrroline-5-carboxylate <=> L-Glutamate. (S)-1-Pyrroline-5-carboxylate + NADP+ + 2 H2O <=> L-Glutamate + NADPH + H+ (R00708, EC 1.2.1.88). Catalysed by 1-pyrroline-5-carboxylate dehydrogenase: pruA.
* L-Alanine <=> Pyruvate. L-Alanine + 2-Oxoglutarate <=> Pyruvate + L-Glutamate (R00258, EC 2.6.1.2). Catalysed by alanine-synthesizing transaminase: HTY51_09075.
* Pyruvate => L-Alanine. L-Alanine + NAD+ + H2O <=> Pyruvate + Ammonia + NADH + H+ (R00396, EC 1.4.1.1). Catalysed by alanine dehydrogenase: ald (HTY51_12650).
* L-Alanine => Pyruvate. L-Alanine + Glyoxylate <=> Pyruvate + Glycine (R00369, EC 2.6.1.44). Catalysed by alanine-glyoxylate transaminase / serine-glyoxylate transaminase / serine-pyruvate transaminase: HTY51_05375.
* L-Aspartate => Oxaloacetate. L-Aspartate + H2O + Oxygen <=> Oxaloacetate + Ammonia + Hydrogen peroxide (R00357, EC 1.4.3.16). Catalysed by L-aspartate oxidase: nadB (HTY51_12620).
* N6-(1,2-Dicarboxyethyl)-AMP => Fumarate. N6-(1,2-Dicarboxyethyl)-AMP <=> Fumarate + AMP (R01083, EC 4.3.2.2). Catalysed by adenylosuccinate lyase: purB (HTY51_17050).
* L-Aspartate => N-(L-Arginino)succinate. ATP + L-Citrulline + L-Aspartate <=> AMP + Diphosphate + N-(L-Arginino)succinate (R01954, EC 6.3.4.5). Catalysed by argininosuccinate synthase: argG (HTY51_12060).
* N-(L-Arginino)succinate => Fumarate. N-(L-Arginino)succinate <=> Fumarate + L-Arginine (R01086, EC 4.3.2.1). Catalysed by argininosuccinate lyase: argH (HTY51_11845).

Name of this pathway: Alanine, aspartate and glutamate metabolism - Rhodoferax sp. BAB1
KEGG pathway rhob00250
Class: Metabolism > Amino acid metabolism
